4_Group3_ENRICHMENT (AuReMe/MeneVal): purine nucleotides degradation II (aerobic)
Organism: an organism or community that the file does not name
3 reactions and 9 genes.
The model file names no subsystems; reactions are grouped by the subsystem or pathway that their identifiers have in BiGG, VMH, KEGG or MetaCyc, so a group may be only a fragment of its pathway.

- H2O + AMP -> phosphate + adenosine in the cytosol. Adenosine 5'-monophosphate phosphohydrolase, encoded by (c2832) or (c5454) or (c3311) or (c0600) or (c4896 and c4895 and c4898) or (c4898) or (c4895).
- H+ + adenosine + H2O -> ammonium + inosine in the cytosol. Adenosine deaminase, encoded by c2015.
- inosine + phosphate <-> hypoxanthine + α-D-ribose-1-phosphate in the cytosol. Purine nucleoside phosphorylase, encoded by c5468.